Pathway: Glycerolipid metabolism - Salmonella enterica subsp. enterica serovar Javiana
KEGG pathway senj00561
Organism: Salmonella enterica subsp. enterica serovar Javiana (Prokaryotes > Bacteria > Enterobacteria > Salmonella)
Derived from the reference map by orthology, which does not show that the pathway is active here.
Class: Metabolism > Lipid metabolism

[Reactions]
sn-Glycerol 3-phosphate => 1-Acyl-sn-glycerol 3-phosphate. sn-Glycerol 3-phosphate + Acyl-CoA <=> 1-Acyl-sn-glycerol 3-phosphate + CoA (R00851, EC 2.3.1.15). Catalysed by glycerol-3-phosphate O-acyltransferase: CFSAN001992_12700.
1-Acyl-sn-glycerol 3-phosphate => Phosphatidate. Phosphatidate + CoA <=> 1-Acyl-sn-glycerol 3-phosphate + Acyl-CoA (R02241, EC 2.3.1.51). Catalysed by 1-acyl-sn-glycerol-3-phosphate acyltransferase: CFSAN001992_17665.
Glycerol => sn-Glycerol 3-phosphate. ATP + Glycerol <=> ADP + sn-Glycerol 3-phosphate (R00847, EC 2.7.1.30). Catalysed by glycerol kinase: glpK (CFSAN001992_13260).
Acyl phosphate + sn-Glycerol 3-phosphate => 1-Acyl-sn-glycerol 3-phosphate. Acyl phosphate + sn-Glycerol 3-phosphate <=> 1-Acyl-sn-glycerol 3-phosphate + Orthophosphate (R12241, EC 2.3.1.275). Catalysed by acyl phosphate:glycerol-3-phosphate acyltransferase: CFSAN001992_17500.
1,2-Diacyl-sn-glycerol => Phosphatidate. ATP + 1,2-Diacyl-sn-glycerol <=> ADP + Phosphatidate (R02240, EC 2.7.1.107). Catalysed by diacylglycerol kinase (ATP): CFSAN001992_12695.
Digalactosyl-diacylglycerol => 1,2-Diacyl-3-beta-D-galactosyl-sn-glycerol. Digalactosyl-diacylglycerol + H2O <=> 1,2-Diacyl-3-beta-D-galactosyl-sn-glycerol + D-Galactose (R04470, EC 3.2.1.22). Catalysed by alpha-galactosidase: CFSAN001992_12375.
Glycerol <=> Glycerone. Glycerol + NAD+ <=> Glycerone + NADH + H+ (R01034, EC 1.1.1.6). Catalysed by glycerol dehydrogenase: gldA (CFSAN001992_13145).
D-Glycerate => 2-Phospho-D-glycerate. D-Glycerate + ATP <=> 2-Phospho-D-glycerate + ADP (R08572, EC 2.7.1.165). Catalysed by glycerate 2-kinase: CFSAN001992_17300, CFSAN001992_18770, CFSAN001992_21120.
Acyl-[acyl-carrier protein] => Acyl phosphate. Acyl-[acyl-carrier protein] + Orthophosphate <=> Acyl phosphate + Acyl-carrier protein (R12240, EC 2.3.1.274). Catalysed by phosphate acyltransferase: CFSAN001992_05680.
